912594.4 (emmamglass/ProbioticsAndWomensHealth): Valine, leucine and isoleucine degradation
Organism: Mycolicibacterium iranicum
21 reactions and 144 genes.
The model file names no subsystems; reactions are grouped by the subsystem or pathway that their identifiers have in BiGG, VMH, KEGG or MetaCyc, so a group may be only a fragment of its pathway.
Identifiers like mdu:MDUV_51180 are KEGG genes, often of other species, which seem to stand in for this genome's matching genes.

1. (2S,3S)-3-hydroxy-2-methylbutanoyl-CoA:NAD+ oxidoreductase (rxn35545_c), EC 1.1.1.178, 1.1.1.35
   2-methyl-3-hydroxy-butyryl-CoA + NAD ⇌ 2-Methylacetoacetyl-CoA + NADH + H+  (cytosol)
   Genes: mdu:MDUV_51180 or sale:EPH95_16455 or adi:B5T_03344

2. Acetyl-Coa C-Acyltransferase (rxn33120_c), EC 2.3.1.16, 2.3.1.9
   CoA + 2-Methylacetoacetyl-CoA ⇌ Acetyl-CoA + Propionyl-CoA  (cytosol)
   Genes: mcb:Mycch_4001 or mvq:MYVA_1887 or mvq:MYVA_2524 or scz:ABE83_26465 or mauu:NCTC10437_03950 or mgi:Mflv_2025

3. Propionyl-Coa Carboxylase (rxn20619_c), EC 6.4.1.3
   Propionyl-CoA + ATP + H2CO3 → D-methylmalonyl-CoA + ADP + Phosphate + H+  (cytosol)
   Genes: mva:Mvan_1664 or mgi:Mflv_2553 or mcb:Mycch_4244 or mit:OCO_23190 or nsn:EXE58_09090 or cdh:CDB402_2049 or rbm:TEF_07015 or mauu:NCTC10437_03515 or mvq:MYVA_1436

4. Methylmalonyl-Coa Epimerase (rxn01996_c), EC 5.1.99.1
   L-methylmalonyl-CoA ⇌ D-methylmalonyl-CoA  (cytosol)
   Genes: mmc:Mmcs_2857 or samb:SAM23877_5145 or mdu:MDUV_03630 or mir:OCQ_17490

5. Methylmalonate-Semialdehyde Dehydrogenase (Acylating) (rxn35548_c), EC 1.2.1.27
   NAD + CoA + (2S)-2-methyl-3-oxopropanoate ⇌ NADH + CO2 + Propionyl-CoA  (cytosol)
   Genes: nbg:DV706_21475 or mgi:Mflv_5010 or msp:Mspyr1_03990

6. (S)-3-Hydroxyisobutyryl-CoA hydro-lyase (rxn02949_c), EC 4.2.1.17
   Methacrylyl-CoA + H2O ⇌ (S)-3-Hydroxyisobutyryl-CoA  (cytosol)
   Genes: mdu:MDUV_51180 or mcht:MCHIJ_42380 or mdu:MDUV_10340 or mauu:NCTC10437_03833 or amyb:BKN51_05285 or msp:Mspyr1_46770 or mkn:MKAN_10100 or mauu:NCTC10437_01327 or mye:AB431_25730 or mauu:NCTC10437_00634 or mva:Mvan_1226 or mauu:NCTC10437_01053 or mva:Mvan_4851 or mvq:MYVA_4022 or msp:Mspyr1_14610 or sdf:ACG33_12435 or mgi:Mflv_1568 or mva:Mvan_4253 or mye:AB431_14425 or mdu:MDUV_10150 or mdu:MDUV_28980 or fri:FraEuI1c_5280 or mcb:Mycch_1731 or mva:Mvan_5216 or mcb:Mycch_3990 or stri:C7M71_000520 or mgi:Mflv_4354 or mrh:MycrhN_0130 or mva:Mvan_1272 or dex:HWD60_13890 or mvq:MYVA_1709 or mva:Mvan_5613 or mauu:NCTC10437_04408 or mvq:MYVA_4811 or mauu:NCTC10437_01941 or mauu:NCTC10437_02189 or dih:G7047_23800 or mcb:Mycch_2459

7. 3-Hydroxy-2-methylpropanoate:NAD+ oxidoreductase (rxn35544_c), EC 1.1.1.31, 1.1.1.35
   (2R)-3-hydroxy-2-methylpropanoate + NAD ⇌ (2S)-2-methyl-3-oxopropanoate + NADH + H+  (cytosol)
   Genes: mdu:MDUV_51180 or mvq:MYVA_3971 or slau:SLA_6496 or rhj:HZY79_16025 or mcb:Mycch_0986 or ach:Achl_0096 or bpm:BURPS1710b_0030 or msp:Mspyr1_19070 or blut:EW640_11700 or mpa:MAP_0604 or mgo:AFA91_12065 or fer:FNB15_03390

8. Unsaturated Acyl-Coa Hydratase (rxn37861_c), EC 4.2.1.17
   2-methyl-3-hydroxy-butyryl-CoA ⇌ Tiglyl-CoA + H2O  (cytosol)
   Genes: mdu:MDUV_51180 or mcht:MCHIJ_42380 or mdu:MDUV_10340 or mauu:NCTC10437_03833 or amyb:BKN51_05285 or msp:Mspyr1_46770 or mkn:MKAN_10100 or mauu:NCTC10437_01327 or mye:AB431_25730 or mauu:NCTC10437_00634 or mva:Mvan_1226 or mauu:NCTC10437_01053 or mva:Mvan_4851 or mvq:MYVA_4022 or msp:Mspyr1_14610 or sdf:ACG33_12435 or mgi:Mflv_1568 or mva:Mvan_4253 or mye:AB431_14425 or mdu:MDUV_10150 or mdu:MDUV_28980 or fri:FraEuI1c_5280 or mcb:Mycch_1731 or mva:Mvan_5216 or mcb:Mycch_3990 or stri:C7M71_000520 or mgi:Mflv_4354 or mrh:MycrhN_0130 or mva:Mvan_1272 or dex:HWD60_13890 or mvq:MYVA_1709 or mva:Mvan_5613 or mauu:NCTC10437_04408 or mvq:MYVA_4811 or mauu:NCTC10437_01941 or mauu:NCTC10437_02189 or dih:G7047_23800 or mcb:Mycch_2459

9. Isovaleryl-Coa Dehydrogenase (rxn27956_c), EC 1.3.8.4, 1.3.99.10, 1.3.99.3
   Isovaleryl-CoA + FAD ⇌ FADH2 + Dimethylacryloyl-CoA  (cytosol)
   Genes: mmal:CKJ54_10525 or rpa:RPA1709 or bic:LMTR13_05485 or msa:Mycsm_00059 or eke:EK0264_09235 or snj:A7E77_01290 or cuh:BJN34_31060 or mauu:NCTC10437_04564 or dein:DAAJ005_01460 or hru:Halru_1330 or psee:FRP1_20730 or rpa:RPA1710 or bxe:Bxe_C0702 or mgi:Mflv_2442 or psey:GU243_03785 or sand:H3309_14440 or mav:MAV_2593 or reu:Reut_B3835 or rha:RHA1_ro10306 or rpt:Rpal_1908 or mva:Mvan_3918 or mdu:MDUV_26110 or nno:NONO_c31630 or mva:Mvan_0281 or aol:S58_21410 or rpa:RPA4798 or mvq:MYVA_4007 or rca:Rcas_1889 or mauu:NCTC10437_05489 or mvq:MYVA_1729 or dit:C3V38_08715 or fal:FRAAL2621 or mmal:CKJ54_10545 or mvq:MYVA_4002 or rme:Rmet_4575 or mvq:MYVA_2460 or rpc:RPC_2197 or mmi:MMAR_3982 or err:DVR09_05375 or reh:H16_B0722 or fre:Franean1_4497 or rpe:RPE_3823

10. Enoyl-Coa Hydratase, 3-Hydroxyisovaleryl-Coa Forming (rxn35541_c), EC 4.2.1.17
   Dimethylacryloyl-CoA + H2O ⇌ 3-Hydroxyisovaleryl-CoA  (cytosol)
   Genes: mdu:MDUV_51180 or mcht:MCHIJ_42380 or mdu:MDUV_10340 or mauu:NCTC10437_03833 or amyb:BKN51_05285 or msp:Mspyr1_46770 or mkn:MKAN_10100 or mauu:NCTC10437_01327 or mye:AB431_25730 or mauu:NCTC10437_00634 or mva:Mvan_1226 or mauu:NCTC10437_01053 or mva:Mvan_4851 or mvq:MYVA_4022 or msp:Mspyr1_14610 or sdf:ACG33_12435 or mgi:Mflv_1568 or mva:Mvan_4253 or mye:AB431_14425 or mdu:MDUV_10150 or mdu:MDUV_28980 or fri:FraEuI1c_5280 or mcb:Mycch_1731 or mva:Mvan_5216 or mcb:Mycch_3990 or stri:C7M71_000520 or mgi:Mflv_4354 or mrh:MycrhN_0130 or mva:Mvan_1272 or dex:HWD60_13890 or mvq:MYVA_1709 or mva:Mvan_5613 or mauu:NCTC10437_04408 or mvq:MYVA_4811 or mauu:NCTC10437_01941 or mauu:NCTC10437_02189 or dih:G7047_23800 or mcb:Mycch_2459

11. Beta-Methylcrotonyl-Coa Carboxylase (rxn27997_c), EC 6.4.1.4
   ATP + H2CO3 + Dimethylacryloyl-CoA → 3-Methylglutaconyl-CoA + ADP + Phosphate + H+  (cytosol)
   Genes: pbf:CFX0092_A2467 or mgi:Mflv_2552

12. (R)-Methylmalonyl-Coa Coa-Carbonylmutase (rxn20202_c), EC 5.4.99.2
   L-methylmalonyl-CoA ⇌ Succinyl-CoA  (cytosol)
   Genes: mva:Mvan_4260 or mgi:Mflv_2387 or mgi:Mflv_3650 or msp:Mspyr1_29930 or lis:LIL_20263

13. L-3-Amino-isobutanoate:2-oxoglutarate aminotransferase (rxn02926_c), EC 2.6.1.22
   L-3-Amino-isobutyrate + 2-Oxoglutarate ⇌ L-Glutamate + 3-Oxo-2-methylpropanoate  (cytosol)
   Genes: tsc:TSC_c12900 or mauu:NCTC10437_02416

14. Valine Transaminase (rxn38055_c), EC 2.6.1.42, 2.6.1.6
   2-Oxoglutarate + L-Valine ⇌ L-Glutamate + 3-Methyl-2-oxobutanoate  (cytosol)
   Genes: mvq:MYVA_3521 or mcb:Mycch_3920

15. Isoleucine Transaminase (rxn38053_c), EC 2.6.1.42
   L-Isoleucine + 2-Oxoglutarate ⇌ L-Glutamate + 3MOP  (cytosol)
   Genes: mvq:MYVA_3521 or mcb:Mycch_3920

16. BRANCHED-CHAINAMINOTRANSFERLEU-RXN (rxn38054_c), EC 2.6.1.42, 2.6.1.6, 2.6.1.67
   L-Leucine + 2-Oxoglutarate ⇌ L-Glutamate + 4MOP  (cytosol)
   Genes: mvq:MYVA_3521 or mcb:Mycch_3920

17. 3-methyl-2-oxobutanoate dehydrogenase, 4-Methyl-2-oxopentanoate transforming (rxn35554_c), EC 1.2.4.4
   4MOP + TPP + H+ ⇌ 3-Methyl-1-hydroxybutyl-TPP + CO2  (cytosol)
   Genes: mauu:NCTC10437_04796 or mrh:MycrhN_0137 or ara:Arad_3395

18. 3-methyl-2-oxobutanoate dehydrogenase, 3-Methyl-2-oxopentanoate transforming (rxn35553_c), EC 1.2.4.4
   TPP + H+ + 3MOP ⇌ 2-Methyl-1-hydroxybutyl-TPP + CO2  (cytosol)
   Genes: mauu:NCTC10437_04796 or mrh:MycrhN_0137 or ara:Arad_3395

19. 3-methyl-2-oxobutanoate dehydrogenase (rxn35549_c), EC 1.2.4.4
   TPP + H+ + 3-Methyl-2-oxobutanoate ⇌ CO2 + 2-Methyl-1-hydroxypropyl-TPP  (cytosol)
   Genes: mauu:NCTC10437_04796 or mrh:MycrhN_0137 or ara:Arad_3395

20. 3-methyl-2-oxobutanoate dehydrogenase, 2-Methyl-1-hydroxypropyl-ThPP transforming (rxn35551_c), EC 1.2.4.4
   2-Methyl-1-hydroxypropyl-TPP + Lipoamide ⇌ TPP + S-(2-Methylpropionyl)-dihydrolipoamide  (cytosol)
   Genes: mauu:NCTC10437_04796 or mrh:MycrhN_0137 or ara:Arad_3395

21. (S)-Methylmalonate semialdehyde:NAD+ oxidoreductase (rxn32720_c), EC 1.2.1.3
   3-Oxo-2-methylpropanoate + H2O + NAD ⇌ Methylmalonate + NADH + 2 H+  (cytosol)
   Genes: mva:Mvan_4156 or mgo:AFA91_08340 or msp:Mspyr1_36850 or rop:ROP_pROB01-04030 or bxe:Bxe_A0172 or mauu:NCTC10437_01352 or mdu:MDUV_09910 or mdu:MDUV_09510 or mgi:Mflv_4119 or mgi:Mflv_1600 or mdu:MDUV_52250 or mauu:NCTC10437_00246 or mauu:NCTC10437_00103 or rme:Rmet_4856 or mdu:MDUV_29440